Shewanella_oneidensis_MR-1_SEED_model (yw595/SEED): Exchange and demand reactions
Organism: Shewanella oneidensis
94 reactions.

Boundary reactions, extracellular, both ways: DMSO; (CH3)3N; H2; Uridine; Thiamin; Na+_Na; H2S2O3; L-Isoleucine; L-Tyrosine; Thymidine; tungstate; Deoxycytidine; Ca2+; Propionate; H2O; chromate; Deoxyuridine; Manganese(IV) oxide; gly-asp-L; (CH3)3NO; Fumarate; Myristic acid; L-Lactate; Sulfate; Succinate; D-Alanine; Cytidine; L-Glutamate; Uracil; L-Aspartate; Acetate; Ornithine; L-Valine; L-Threonine; Phosphate; Nitrite; 2-Oxoglutarate; NH3; L-Tryptophan; Glycerate; L-Lysine; L-Alanine; Fe2+; Mn2+; Ni2+; Mg_Mg; PeptidoglycansubunitofEscherichiacoli; L-Serine; H+; H2S; Arsenite; L-Cysteine; Methyl sulfide; Co2+; L-Leucine; Deoxyadenosine; Uranyl; Nicotinamide ribonucleotide; Peptidoglycan subunit crosslinked; O2; Palmitate; Cu2+; Glycine; D-Lactate; H2O2; L-Arginine; indol; Molybdate; Formamide; CO2; Cbl; Hg2+; Sulfite; K+; Cr(OH)3; Ethanol; Glycolate; GSH; Uranium dioxide; Cl-; Adenosine; gly-glu-L; Tetrathionate; Co3+; L-Malate; Formate; Pyruvate; fe3; N-Acetyl-D-glucosamine; Nitrate; Putrescine; Inosine; L-Glutamine.

Boundary reactions, cytosol, both ways: Biomass.